Pathway: Metabolic pathways - Escherichia sp. E4742 (part 6 of 10)
KEGG pathway esz01100
Organism: Escherichia sp. E4742 (Prokaryotes > Bacteria > Enterobacteria > Escherichia)
Genes are placed on KEGG's reference pathway by orthology. The organism may not use every step.

## Methylaspartate cycle (module M00740, partly present)
1. Oxaloacetate + Acetyl-CoA <=> Citrate. Reaction R00351 (gltA, prpC), as in step 1 of module M00009.
2. Citrate <=> cis-Aconitate. Reaction R01325 (FEM44_18360, acnA, acnB), as in step 2 of module M00009.
3. cis-Aconitate <=> Isocitrate. Reaction R01900 (FEM44_18360, acnA, acnB), as in step 2 of module M00009.
4. Isocitrate <=> Oxalosuccinate. Reaction R01899 (FEM44_20830), as in step 3 of module M00009.
5. Oxalosuccinate <=> 2-Oxoglutarate. Reaction R00268 (FEM44_20830), as in step 3 of module M00009.
6. 2-Oxoglutarate <=> L-Glutamate. L-Glutamate + NADP+ + H2O <=> 2-Oxoglutarate + Ammonia + NADPH + H+ (R00248, EC 1.4.1.13, 1.4.1.4). Catalysed by glutamate dehydrogenase (NADP+): FEM44_23735; glutamate synthase (NADPH) large chain: gltB (FEM44_07085); glutamate synthase (NADPH) small chain: FEM44_07090.
7. L-Glutamate <=> L-threo-3-Methylaspartate. L-threo-3-Methylaspartate <=> L-Glutamate (R00262, EC 5.4.99.1). Catalysed by methylaspartate mutase sigma subunit: FEM44_18125; methylaspartate mutase epsilon subunit: FEM44_18115.
8. L-threo-3-Methylaspartate <=> Mesaconate. L-threo-3-Methylaspartate <=> Mesaconate + Ammonia (R03696, EC 4.3.1.2). Catalysed by methylaspartate ammonia-lyase: FEM44_18110.
9. Mesaconate <=> 2-Methylfumaryl-CoA. Reaction R10904. No gene is listed for this step.
10. 2-Methylfumaryl-CoA <=> L-erythro-3-Methylmalyl-CoA. Reaction R05076. No gene is listed for this step.
11. L-erythro-3-Methylmalyl-CoA <=> Glyoxylate. Reaction R00934. No gene is listed for this step.
12. Glyoxylate + Acetyl-CoA <=> L-Malyl-CoA. Reaction R00473. No gene is listed for this step.
13. L-Malyl-CoA <=> (S)-Malate. Reaction R10612. No gene is listed for this step.
14. (S)-Malate <=> Oxaloacetate. Reaction R00342 (mdh), as in step 10 of module M00009.

## Cobalamin biosynthesis, cobyrinate a,c-diamide => cobalamin (module M00122, partly present)
1. Cob(II)yrinate a,c diamide <=> Adenosyl cobyrinate a,c diamide. 2 ATP + 2 Cob(II)yrinate a,c diamide + [Reduced NADPH---hemoprotein reductase] <=> 2 Triphosphate + 2 Adenosyl cobyrinate a,c diamide + [Oxidized NADPH---hemoprotein reductase] (R12184, EC 2.5.1.17). Catalysed by cob(I)alamin adenosyltransferase: cobO (FEM44_18090), cobO (FEM44_21395).
2. Adenosyl cobyrinate a,c diamide <=> Adenosyl cobyrinate hexaamide. Reaction R05225. No gene is listed for this step.
3. Adenosyl cobyrinate hexaamide <=> Adenosyl cobinamide. Reaction R07302. No gene is listed for this step.
4. Adenosyl cobinamide <=> Adenosyl cobinamide phosphate. Adenosyl cobinamide + ATP <=> Adenosyl cobinamide phosphate + ADP (R05221, EC 2.7.1.156). Catalysed by adenosylcobinamide kinase / adenosylcobinamide-phosphate guanylyltransferase: cobU (FEM44_24870). Alternatively: Adenosyl cobinamide + GTP <=> Adenosyl cobinamide phosphate + GDP (R06558, EC 2.7.1.156). Catalysed by adenosylcobinamide kinase / adenosylcobinamide-phosphate guanylyltransferase: cobU.
5. Adenosyl cobinamide phosphate <=> Adenosine-GDP-cobinamide. Adenosyl cobinamide phosphate + GTP <=> Adenosine-GDP-cobinamide + Diphosphate (R05222, EC 2.7.7.62). Catalysed by adenosylcobinamide kinase / adenosylcobinamide-phosphate guanylyltransferase: cobU.
6. New starting compound: Dimethylbenzimidazole <=> N1-(5-Phospho-alpha-D-ribosyl)-5,6-dimethylbenzimidazole. Nicotinate D-ribonucleotide + Dimethylbenzimidazole <=> Nicotinate + N1-(5-Phospho-alpha-D-ribosyl)-5,6-dimethylbenzimidazole + H+ (R04148, EC 2.4.2.21). Catalysed by nicotinate-nucleotide--dimethylbenzimidazole phosphoribosyltransferase: cobT (FEM44_24860).
7. N1-(5-Phospho-alpha-D-ribosyl)-5,6-dimethylbenzimidazole <=> alpha-Ribazole. N1-(5-Phospho-alpha-D-ribosyl)-5,6-dimethylbenzimidazole + H2O <=> alpha-Ribazole + Orthophosphate (R04594, EC 3.1.3.73). Catalysed by alpha-ribazole phosphatase: FEM44_17610.
8. Adenosine-GDP-cobinamide + alpha-Ribazole <=> Cobamide coenzyme. Cobamide coenzyme + GMP <=> Adenosine-GDP-cobinamide + alpha-Ribazole (R05223, EC 2.7.8.26). Catalysed by adenosylcobinamide-GDP ribazoletransferase: cobS (FEM44_24865).

## Und-P-alpha-L-Ara4N biosynthesis, UDP-Glc => UDP-L-Ara4FN => Und-P-alpha-L-Ara4N (module M00761, partly present)
1. UDP-glucose <=> UDP-glucuronate. Reaction R00286. No gene is listed for this step.
2. UDP-glucuronate <=> UDP-L-Ara4O. UDP-glucuronate + NAD+ <=> UDP-L-Ara4O + CO2 + NADH + H+ (R07658, EC 1.1.1.305). Catalysed by UDP-4-amino-4-deoxy-L-arabinose formyltransferase / UDP-glucuronic acid dehydrogenase (UDP-4-keto-hexauronic acid decarboxylating): arnA (FEM44_01470).
3. UDP-L-Ara4O <=> UDP-L-Ara4N. UDP-L-Ara4O + L-Glutamate <=> UDP-L-Ara4N + 2-Oxoglutarate (R07659, EC 2.6.1.87). Catalysed by UDP-4-amino-4-deoxy-L-arabinose-oxoglutarate aminotransferase: arnB (FEM44_01460).
4. UDP-L-Ara4N <=> UDP-L-Ara4FN. 10-Formyltetrahydrofolate + UDP-L-Ara4N <=> Tetrahydrofolate + UDP-L-Ara4FN (R07660, EC 2.1.2.13). Catalysed by UDP-4-amino-4-deoxy-L-arabinose formyltransferase / UDP-glucuronic acid dehydrogenase (UDP-4-keto-hexauronic acid decarboxylating): arnA.
5. UDP-L-Ara4FN <=> Undecaprenyl phosphate alpha-L-Ara4FN. UDP-L-Ara4FN + di-trans,poly-cis-Undecaprenyl phosphate <=> Undecaprenyl phosphate alpha-L-Ara4FN + UDP (R07661, EC 2.4.2.53). Catalysed by undecaprenyl-phosphate 4-deoxy-4-formamido-L-arabinose transferase: arnC (FEM44_01465).
6. Undecaprenyl phosphate alpha-L-Ara4FN <=> Undecaprenyl phosphate alpha-L-Ara4N. Undecaprenyl phosphate alpha-L-Ara4FN + H2O <=> Undecaprenyl phosphate alpha-L-Ara4N + Formate (R07662, EC 3.5.1.-). Catalysed by undecaprenyl phosphate-alpha-L-ara4FN deformylase: FEM44_01475.

## Pyrimidine degradation, uracil => beta-alanine, thymine => 3-aminoisobutanoate (module M00046, partly present)
1. Uracil <=> 5,6-Dihydrouracil. 5,6-Dihydrouracil + NAD+ <=> Uracil + NADH + H+ (R00977, EC 1.3.1.1). Catalysed by dihydropyrimidine dehydrogenase (NAD+) subunit PreT: FEM44_00955; dihydropyrimidine dehydrogenase (NAD+) subunit PreA: preA (FEM44_00960).
2. 5,6-Dihydrouracil <=> 3-Ureidopropionate. 5,6-Dihydrouracil + H2O <=> 3-Ureidopropionate (R02269, EC 3.5.2.2). Catalysed by dihydropyrimidinase: hydA (FEM44_04230).
3. 3-Ureidopropionate <=> beta-Alanine. Reaction R00905. No gene is listed for this step.
4. New starting compound: Thymine <=> (R)-5,6-Dihydrothymine. (R)-5,6-Dihydrothymine + NAD+ <=> Thymine + NADH + H+ (R11026, EC 1.3.1.1). Catalysed by dihydropyrimidine dehydrogenase (NAD+) subunit PreT: FEM44_00955; dihydropyrimidine dehydrogenase (NAD+) subunit PreA: preA.
5. (R)-5,6-Dihydrothymine <=> (R)-3-Ureidoisobutyrate. (R)-5,6-Dihydrothymine + H2O <=> (R)-3-Ureidoisobutyrate (R03055, EC 3.5.2.2). Catalysed by dihydropyrimidinase: hydA.
6. (R)-3-Ureidoisobutyrate <=> (R)-3-Amino-2-methylpropanoate. Reaction R04666. No gene is listed for this step.

## Ascorbate degradation, ascorbate => D-xylulose-5P (module M00550, partly present)
1. Ascorbate <=> L-Ascorbate 6-phosphate. Protein N(pi)-phospho-L-histidine + Ascorbate <=> Protein histidine + L-Ascorbate 6-phosphate (R07671, EC 2.7.1.194). Catalysed by ascorbate PTS system EIIA or EIIAB component: ulaC (FEM44_13640); ascorbate PTS system EIIB component: ulaB (FEM44_13635); ascorbate PTS system EIIC component: ulaA (FEM44_13630).
2. L-Ascorbate 6-phosphate <=> 3-Dehydro-L-gulonate 6-phosphate. Reaction R07677. No gene is listed for this step.
3. 3-Dehydro-L-gulonate 6-phosphate <=> L-Xylulose 5-phosphate. 3-Dehydro-L-gulonate 6-phosphate + H+ <=> L-Xylulose 5-phosphate + CO2 (R07125, EC 4.1.1.85). Catalysed by 3-dehydro-L-gulonate-6-phosphate decarboxylase: ulaD (FEM44_09100), ulaD (FEM44_13645).
4. L-Xylulose 5-phosphate <=> L-Ribulose 5-phosphate. L-Ribulose 5-phosphate <=> L-Xylulose 5-phosphate (R03244, EC 5.1.3.22). Catalysed by L-ribulose-5-phosphate 3-epimerase: FEM44_09105, FEM44_13650.
5. L-Ribulose 5-phosphate <=> D-Xylulose 5-phosphate (R05850, EC 5.1.3.4). Catalysed by L-ribulose-5-phosphate 4-epimerase: araD (FEM44_09110), FEM44_13655, araD (FEM44_14790).

## C1-unit interconversion, prokaryotes (module M00140, partly present)
1. Tetrahydrofolate <=> 5,10-Methylenetetrahydrofolate. 5,10-Methylenetetrahydrofolate + Glycine + H2O <=> Tetrahydrofolate + L-Serine (R00945, EC 2.1.2.1). Catalysed by glycine hydroxymethyltransferase: FEM44_02745.
2. 5,10-Methylenetetrahydrofolate <=> 5,10-Methenyltetrahydrofolate. 5,10-Methylenetetrahydrofolate + NADP+ <=> 5,10-Methenyltetrahydrofolate + NADPH (R01220, EC 1.5.1.5). Catalysed by methylenetetrahydrofolate dehydrogenase (NADP+) / methenyltetrahydrofolate cyclohydrolase: folD (FEM44_17215).
3. 5,10-Methenyltetrahydrofolate <=> 10-Formyltetrahydrofolate. 5,10-Methenyltetrahydrofolate + H2O <=> 10-Formyltetrahydrofolate + H+ (R01655, EC 3.5.4.9). Catalysed by methylenetetrahydrofolate dehydrogenase (NADP+) / methenyltetrahydrofolate cyclohydrolase: folD.
4. 10-Formyltetrahydrofolate <=> Tetrahydrofolate. Reaction R00943. No gene is listed for this step.

## Isoleucine biosynthesis, pyruvate => 2-oxobutanoate (module M00535, partly present)
1. Pyruvate <=> (R)-2-Methylmalate. Reaction R07399. No gene is listed for this step.
2. (R)-2-Methylmalate <=> 2-Methylmaleate. (R)-2-Methylmalate <=> 2-Methylmaleate + H2O (R03896, EC 4.2.1.35). Catalysed by 3-isopropylmalate/(R)-2-methylmalate dehydratase large subunit: leuC; 3-isopropylmalate/(R)-2-methylmalate dehydratase small subunit: leuD.
3. 2-Methylmaleate <=> D-erythro-3-Methylmalate. 2-Methylmaleate + H2O <=> D-erythro-3-Methylmalate (R03898, EC 4.2.1.35). Catalysed by 3-isopropylmalate/(R)-2-methylmalate dehydratase large subunit: leuC; 3-isopropylmalate/(R)-2-methylmalate dehydratase small subunit: leuD.
4. D-erythro-3-Methylmalate <=> 2-Oxobutanoate. 2-Oxobutanoate + CO2 + NADH + H+ <=> D-erythro-3-Methylmalate + NAD+ (R00994, EC 1.1.1.85). Catalysed by 3-isopropylmalate dehydrogenase: leuB.

## Cysteine biosynthesis, methionine => cysteine (module M00609, partly present)
1. L-Methionine <=> S-Adenosyl-L-methionine. Orthophosphate + Diphosphate + S-Adenosyl-L-methionine <=> ATP + L-Methionine + H2O (R00177, EC 2.5.1.6). Catalysed by S-adenosylmethionine synthetase: metK (FEM44_04610).
2. S-Adenosyl-L-methionine <=> S-Adenosyl-L-homocysteine. Reaction R10404. No gene is listed for this step.
3. S-Adenosyl-L-homocysteine <=> S-Ribosyl-L-homocysteine. S-Adenosyl-L-homocysteine + H2O <=> S-Ribosyl-L-homocysteine + Adenine (R00194, EC 3.2.2.9). Catalysed by adenosylhomocysteine nucleosidase: mtnN (FEM44_15280).
4. S-Ribosyl-L-homocysteine <=> L-Homocysteine. S-Ribosyl-L-homocysteine <=> (S)-4,5-Dihydroxypentane-2,3-dione + L-Homocysteine (R01291, EC 4.4.1.21). Catalysed by S-ribosylhomocysteine lyase: luxS (FEM44_03285).
5. L-Homocysteine <=> L-Cystathionine. Reaction R10305. No gene is listed for this step.
6. L-Cystathionine <=> L-Cysteine. Reaction R01001. No gene is listed for this step.

## Sulfoquinovose degradation, sulfoglycolytic Embden-Meyerhof pathway, beta-sulfoquinovose => (S)-DHPS (module M01049, partly present)
1. 6-Sulfo-beta-D-quinovose <=> 6-Deoxy-6-sulfo-D-fructose. Reaction R10765. No gene is listed for this step.
2. 6-Deoxy-6-sulfo-D-fructose <=> 6-Deoxy-6-sulfo-D-fructose 1-phosphate. ATP + 6-Deoxy-6-sulfo-D-fructose <=> ADP + 6-Deoxy-6-sulfo-D-fructose 1-phosphate (R10970, EC 2.7.1.184). Catalysed by sulfofructose kinase: FEM44_09225.
3. 6-Deoxy-6-sulfo-D-fructose 1-phosphate <=> (2S)-3-Sulfolactaldehyde. 6-Deoxy-6-sulfo-D-fructose 1-phosphate <=> Glycerone phosphate + (2S)-3-Sulfolactaldehyde (R10760, EC 4.1.2.57). Catalysed by sulfofructosephosphate aldolase: FEM44_09215.
4. (2S)-3-Sulfolactaldehyde <=> (2S)-2,3-Dihydroxypropane-1-sulfonate. (2S)-2,3-Dihydroxypropane-1-sulfonate + NAD+ <=> (2S)-3-Sulfolactaldehyde + NADH + H+ (R10719, EC 1.1.1.373). Catalysed by 4-hydroxybutyrate dehydrogenase / sulfolactaldehyde 3-reductase: yihU (FEM44_09220).

## GDP-DDmanHep biosynthesis, sedoheptulose-7P => GDP-DDmanHep (module M01028, partly present)
1. Sedoheptulose 7-phosphate <=> D-glycero-alpha-D-manno-Heptose 7-phosphate (R09769, EC 5.3.1.28). Catalysed by D-sedoheptulose 7-phosphate isomerase: lpcA.
2. D-glycero-alpha-D-manno-Heptose 7-phosphate <=> D-glycero-alpha-D-manno-Heptose 1,7-bisphosphate. Reaction R09770. No gene is listed for this step.
3. D-glycero-alpha-D-manno-Heptose 1,7-bisphosphate <=> D-glycero-alpha-D-manno-Heptose 1-phosphate. D-glycero-alpha-D-manno-Heptose 1,7-bisphosphate + H2O <=> D-glycero-alpha-D-manno-Heptose 1-phosphate + Orthophosphate (R09771, EC 3.1.3.83). Catalysed by D-glycero-D-manno-heptose 1,7-bisphosphate phosphatase: gmhB.
4. D-glycero-alpha-D-manno-Heptose 1-phosphate <=> GDP-D-glycero-alpha-D-manno-heptose. Reaction R09772. No gene is listed for this step.

## Further reactions
  3-Hydroxypropionyl-CoA <=> Propenoyl-CoA. 3-Hydroxypropionyl-CoA <=> Propenoyl-CoA + H2O (R03045, EC 4.2.1.17). Catalysed by 3-hydroxyacyl-CoA dehydrogenase / enoyl-CoA hydratase / 3-hydroxybutyryl-CoA epimerase: fadJ; 3-hydroxyacyl-CoA dehydrogenase / enoyl-CoA hydratase / 3-hydroxybutyryl-CoA epimerase / enoyl-CoA isomerase: fadB.
  Propenoyl-CoA <=> Propanoyl-CoA. Propanoyl-CoA + NADP+ <=> Propenoyl-CoA + NADPH + H+ (R00919, EC 1.3.1.-). Catalysed by acrylyl-CoA reductase (NADPH): FEM44_07260.
  (R)-Methylmalonyl-CoA <=> Succinyl-CoA (R00833, EC 5.4.99.2). Catalysed by methylmalonyl-CoA mutase: scpA (FEM44_04460).
  2-Hydroxymuconate <=> gamma-Oxalocrotonate (R03966, EC 5.3.2.6). Catalysed by 4-oxalocrotonate tautomerase: pptA (FEM44_22415).
  2-Hydroxy-5-methyl-cis,cis-muconate <=> 2-Oxo-5-methyl-cis-muconate (R05389, EC 5.3.2.6). Catalysed by 4-oxalocrotonate tautomerase: pptA.
  Propanal <=> Propanoyl-CoA. Propanal + NAD+ + CoA <=> Propanoyl-CoA + NADH + H+ (R09097, EC 1.2.1.87). Catalysed by propionaldehyde dehydrogenase: pduP (FEM44_24955).
  3-Oxo-OPC8-CoA <=> OPC6-CoA. OPC6-CoA + Acetyl-CoA <=> CoA + 3-Oxo-OPC8-CoA (R07891, EC 2.3.1.16). Catalysed by acetyl-CoA acyltransferase: fadI, fadA.
  3-Oxo-OPC6-CoA <=> OPC4-CoA. OPC4-CoA + Acetyl-CoA <=> CoA + 3-Oxo-OPC6-CoA (R07895, EC 2.3.1.16). Catalysed by acetyl-CoA acyltransferase: fadI, fadA.
  3-Oxo-OPC4-CoA <=> (+)-7-Isojasmonic acid CoA. (+)-7-Isojasmonic acid CoA + Acetyl-CoA <=> CoA + 3-Oxo-OPC4-CoA (R07899, EC 2.3.1.16). Catalysed by acetyl-CoA acyltransferase: fadI, fadA.
  5'-Methylthioadenosine <=> 5-Methylthio-D-ribose. 5'-Methylthioadenosine + H2O <=> Adenine + 5-Methylthio-D-ribose (R01401, EC 3.2.2.9). Catalysed by adenosylhomocysteine nucleosidase: mtnN.
  5'-Methylthioadenosine <=> S-Methyl-5-thio-D-ribose 1-phosphate. 5'-Methylthioadenosine + Orthophosphate <=> Adenine + S-Methyl-5-thio-D-ribose 1-phosphate (R01402, EC 2.4.2.28). Catalysed by purine-nucleoside/S-methyl-5'-thioadenosine phosphorylase / adenosine deaminase: pgeF.
  4-Methylthio-2-oxobutanoic acid <=> L-Methionine. 4-Methylthio-2-oxobutanoic acid + L-Glutamate <=> L-Methionine + 2-Oxoglutarate (R07396, EC 2.6.1.57). Catalysed by aromatic-amino-acid transaminase: FEM44_12140.
  trans-Anhydromevalonate 5-phosphate <=> Isopentenyl phosphate. trans-Anhydromevalonate 5-phosphate <=> Isopentenyl phosphate + CO2 (R12895, EC 4.1.1.126). Catalysed by flavin prenyltransferase: FEM44_01735, FEM44_03585.
  L-Lysine <=> D-Lysine (R00460, EC 5.1.1.10). Catalysed by amino-acid racemase: FEM44_04130.
  2-Oxoadipate <=> (R)-2-Hydroxyglutarate. 2-Oxoadipate + Oxygen <=> (R)-2-Hydroxyglutarate + CO2 (R13011, EC 1.13.11.93). Catalysed by 2-oxoadipate dioxygenase/decarboxylase: FEM44_22215.
  (R)-2-Hydroxyglutarate <=> 2-Oxoglutarate (R13036, EC 1.1.-.-). Catalysed by (R)-2-hydroxyglutarate dehydrogenase: FEM44_23370.
  Hydroxypyruvate <=> D-Glycerate. D-Glycerate + NAD+ <=> Hydroxypyruvate + NADH + H+ (R01388, EC 1.1.1.81). Catalysed by glyoxylate/hydroxypyruvate/2-ketogluconate reductase: ghrB (FEM44_08945); glyoxylate/hydroxypyruvate reductase: ghrA (FEM44_20000).
  D-Glycerate <=> 2-Phospho-D-glycerate. D-Glycerate + ATP <=> 2-Phospho-D-glycerate + ADP (R08572, EC 2.7.1.165). Catalysed by glycerate 2-kinase: glxK (FEM44_17140).
  2-Phosphoglycolate <=> Glycolate. 2-Phosphoglycolate + H2O <=> Glycolate + Orthophosphate (R01334, EC 3.1.3.18). Catalysed by phosphoglycolate phosphatase: FEM44_07875.
  Glycolate + Oxygen <=> Glyoxylate + Hydrogen peroxide (R00475, EC 1.1.3.15). Catalysed by glycolate dehydrogenase FAD-linked subunit: glcD (FEM44_05920); glycolate dehydrogenase FAD-binding subunit: glcE (FEM44_05915); glycolate dehydrogenase iron-sulfur subunit: glcF (FEM44_05910).
  Hydroxypyruvate <=> D-Glycerate. D-Glycerate + NADP+ <=> Hydroxypyruvate + NADPH + H+ (R01392, EC 1.1.1.79, 1.1.1.81). Catalysed by glyoxylate/hydroxypyruvate/2-ketogluconate reductase: ghrB; glyoxylate/hydroxypyruvate reductase: ghrA.
  Uridine <=> alpha-D-Ribose 1-phosphate. Uridine + Orthophosphate <=> Uracil + alpha-D-Ribose 1-phosphate (R01876, EC 2.4.2.2, 2.4.2.3). Catalysed by uridine phosphorylase: FEM44_09465; purine/pyrimidine-nucleoside phosphorylase: ppnP.
  D-Ribulose 1-phosphate <=> Glycerone phosphate. D-Ribulose 1-phosphate <=> Glycerone phosphate + Glycolaldehyde (R12696, EC 4.1.2.17). Catalysed by L-fuculose-phosphate aldolase: fucA (FEM44_03880).
  beta-D-Glucuronoside <=> D-Glucuronate. H2O + beta-D-Glucuronoside <=> D-Glucuronate + Alcohol (R01478, EC 3.2.1.31). Catalysed by beta-glucuronidase: uidA (FEM44_23010).
  D-Xylulose <=> D-Xylulose 5-phosphate. ATP + D-Xylulose <=> ADP + D-Xylulose 5-phosphate (R01639, EC 2.7.1.17). Catalysed by xylulokinase: xylB (FEM44_09010).
  (GlcA)2 (GlcNAc)1 (S)1 <=> (GlcA)1 (GlcNAc)1 (S)1. G13040 + H2O <=> G09660 + D-Glucuronate (R07818, EC 3.2.1.31). Catalysed by beta-glucuronidase: uidA.
  5-Carboxy-2-pentenoyl-CoA <=> (3S)-3-Hydroxyadipyl-CoA. 5-Carboxy-2-pentenoyl-CoA + H2O <=> (3S)-3-Hydroxyadipyl-CoA (R06942, EC 4.2.1.17). Catalysed by 3-hydroxyacyl-CoA dehydrogenase / enoyl-CoA hydratase / 3-hydroxybutyryl-CoA epimerase: fadJ; 3-hydroxyacyl-CoA dehydrogenase / enoyl-CoA hydratase / 3-hydroxybutyryl-CoA epimerase / enoyl-CoA isomerase: fadB.
  (3S)-3-Hydroxyadipyl-CoA <=> 3-Oxoadipyl-CoA. (3S)-3-Hydroxyadipyl-CoA + NAD+ <=> 3-Oxoadipyl-CoA + NADH + H+ (R06941, EC 1.1.1.35). Catalysed by 3-hydroxyacyl-CoA dehydrogenase / enoyl-CoA hydratase / 3-hydroxybutyryl-CoA epimerase: fadJ; 3-hydroxyacyl-CoA dehydrogenase / enoyl-CoA hydratase / 3-hydroxybutyryl-CoA epimerase / enoyl-CoA isomerase: fadB.
  3-Oxoadipyl-CoA <=> Succinyl-CoA. Succinyl-CoA + Acetyl-CoA <=> CoA + 3-Oxoadipyl-CoA (R00829, EC 2.3.1.16). Catalysed by acetyl-CoA acyltransferase: fadI, fadA.
  3,4-Dihydroxy-L-phenylalanine <=> 4,5-seco-Dopa. 3,4-Dihydroxy-L-phenylalanine + Oxygen <=> 4,5-seco-Dopa (R08836, EC 1.13.11.-). Catalysed by 4,5-DOPA dioxygenase extradiol: ygiD (FEM44_06275).
  Coproporphyrin III <=> Fe-coproporphyrin III. Fe-coproporphyrin III + 2 H+ <=> Coproporphyrin III + Fe2+ (R11329, EC 4.99.1.9). Catalysed by protoporphyrin/coproporphyrin ferrochelatase: FEM44_16915.
  L-Leucine <=> 4-Methyl-2-oxopentanoate. L-Leucine + 2-Oxoglutarate <=> 4-Methyl-2-oxopentanoate + L-Glutamate (R01090, EC 2.6.1.42). Catalysed by branched-chain amino acid aminotransferase: ilvE.
  Oxaloacetate <=> L-Aspartate. L-Aspartate + 2-Oxoglutarate <=> Oxaloacetate + L-Glutamate (R00355, EC 2.6.1.1). Catalysed by aspartate aminotransferase: FEM44_19215.
  Pyruvate <=> L-Alanine. L-Alanine + 2-Oxoglutarate <=> Pyruvate + L-Glutamate (R00258, EC 2.6.1.2). Catalysed by alanine-synthesizing transaminase: FEM44_01630.
  N-Acetyl-L-citrulline <=> L-Citrulline. N-Acetyl-L-citrulline + H2O <=> Acetate + L-Citrulline (R09107, EC 3.5.1.16). Catalysed by acetylornithine deacetylase: argE.
  Anthraniloyl-CoA <=> 2-Methylquinolin-4-ol. Anthraniloyl-CoA + 2 Malonyl-CoA <=> 2-Methylquinolin-4-ol + 3 CO2 + 3 CoA (R12049, EC 2.3.1.-). Catalysed by acyl carrier protein: FEM44_05945, FEM44_08370, FEM44_08375, acpP (FEM44_20295).
  Indoleglycerol phosphate <=> Indole. Indoleglycerol phosphate <=> Indole + D-Glyceraldehyde 3-phosphate (R02340, EC 4.2.1.20). Catalysed by tryptophan synthase alpha chain: trpA; tryptophan synthase beta chain: trpB.
  Acetate <=> Acetyl-CoA. ATP + Acetate + CoA <=> AMP + Diphosphate + Acetyl-CoA (R00235, EC 6.2.1.1). Catalysed by acetyl-CoA synthetase: acs (FEM44_12215).
  CO2 <=> Formate. CO2 + Hydrogen <=> Formate (R12754, EC 1.17.98.5). Catalysed by formate dehydrogenase (hydrogenase) / hydrogen-dependent carbon dioxide reductase: FEM44_12270.
  5,10-Methylenetetrahydrofolate <=> 5-Methyltetrahydrofolate. 5-Methyltetrahydrofolate + NAD+ <=> 5,10-Methylenetetrahydrofolate + NADH + H+ (R07168, EC 1.5.1.54). Catalysed by methylenetetrahydrofolate reductase (NADH): metF (FEM44_11415).
  Thiamin monophosphate <=> Thiamine. Thiamin monophosphate + H2O <=> Thiamine + Orthophosphate (R02135, EC 3.1.3.1, 3.1.3.100). Catalysed by alkaline phosphatase: phoA; ribosome biogenesis GTPase / thiamine phosphate phosphatase: rsgA (FEM44_13465).
  (S)-Allantoin <=> Allantoate. (S)-Allantoin + H2O <=> Allantoate (R02425, EC 3.5.2.5). Catalysed by allantoinase: allB (FEM44_17130).
  L-Threonine <=> 2-Oxobutanoate. L-Threonine <=> 2-Oxobutanoate + Ammonia (R00996, EC 4.3.1.19). Catalysed by threonine dehydratase: tdcB (FEM44_06650), ilvA (FEM44_09820).
  7,8-Dihydroneopterin 3'-triphosphate <=> 6-Pyruvoyltetrahydropterin. 7,8-Dihydroneopterin 3'-triphosphate <=> 6-Pyruvoyltetrahydropterin + Triphosphate (R04286, EC 4.2.3.12). Catalysed by 6-pyruvoyltetrahydropterin/6-carboxytetrahydropterin synthase: queD.
  N-Acetyl-D-mannosamine <=> N-Acetyl-D-mannosamine 6-phosphate. ATP + N-Acetyl-D-mannosamine <=> ADP + N-Acetyl-D-mannosamine 6-phosphate (R02705, EC 2.7.1.60). Catalysed by N-acylmannosamine kinase: FEM44_07105.
  Ammonia <=> L-Glutamine. ATP + L-Glutamate + Ammonia <=> ADP + Orthophosphate + L-Glutamine (R00253, EC 6.3.1.2). Catalysed by glutamine synthetase: FEM44_09255.
  (2R)-3-Sulfolactate <=> 3-Sulfopyruvate. (2R)-3-Sulfolactate + NAD+ <=> 3-Sulfopyruvate + NADH + H+ (R07136, EC 1.1.1.37). Catalysed by malate dehydrogenase: mdh.
  O-Phospho-L-homoserine <=> L-Threonine. O-Phospho-L-homoserine + H2O <=> L-Threonine + Orthophosphate (R01466, EC 4.2.3.1). Catalysed by threonine synthase: thrC (FEM44_14540).
  Reduced FMN <=> FMN. Reduced FMN + NAD+ <=> FMN + NADH + H+ (R05705, EC 1.5.1.41). Catalysed by NAD(P)H-flavin reductase: FEM44_09395.
  1-Dephospho-KDO2-lipid A <=> 1-PEtN-KDO2-lipid A. Phosphatidylethanolamine + 1-Dephospho-KDO2-lipid A <=> Diacylglycerol + 1-PEtN-KDO2-lipid A (R12202, EC 2.7.8.43). Catalysed by lipid A ethanolaminephosphotransferase: eptA (FEM44_12400).
  L-Serine <=> Pyruvate. L-Serine <=> Pyruvate + Ammonia (R00220, EC 4.3.1.17, 4.3.1.19). Catalysed by L-serine dehydratase: FEM44_01005, FEM44_03865, tdcG (FEM44_06625), sdaA (FEM44_23965); threonine dehydratase: tdcB, ilvA.
  8-Amino-7-(carboxyamino)nonanoate <=> Dethiobiotin. 8-Amino-7-(carboxyamino)nonanoate + ATP <=> Dethiobiotin + ADP + Orthophosphate (R12934, EC 6.3.3.3). Catalysed by dethiobiotin synthetase: bioD.
  UDP-2-acetamido-3-amino-2,3-dideoxy-alpha-D-glucuronate <=> UDP-2,3-diacetamido-2,3-dideoxy-alpha-D-glucuronate. Acetyl-CoA + UDP-2-acetamido-3-amino-2,3-dideoxy-alpha-D-glucuronate <=> CoA + UDP-2,3-diacetamido-2,3-dideoxy-alpha-D-glucuronate (R10100, EC 2.3.1.201). Catalysed by UDP-2-acetamido-3-amino-2,3-dideoxy-glucuronate N-acetyltransferase: FEM44_00040.
  Decaprenol phosphate + UDP-N-acetyl-D-glucosamine <=> GlcNAc-pyrophosphoryldecaprenol. UDP-N-acetyl-D-glucosamine + Decaprenol phosphate <=> UMP + GlcNAc-pyrophosphoryldecaprenol (R12075, EC 2.7.8.35). Catalysed by UDP-GlcNAc:undecaprenyl-phosphate/decaprenyl-phosphate GlcNAc-1-phosphate transferase: wecA (FEM44_09755).
  S-Adenosyl-L-methionine <=> S-Adenosyl-L-homocysteine. S-Adenosyl-L-methionine + DNA cytosine <=> S-Adenosyl-L-homocysteine + 5-Methylcytosine in DNA (R04858, EC 2.1.1.37). Catalysed by DNA (cytosine-5)-methyltransferase 1: FEM44_24765.
  1D-myo-Inositol 3-phosphate <=> myo-Inositol. 1D-myo-Inositol 3-phosphate + H2O <=> myo-Inositol + Orthophosphate (R01187, EC 3.1.3.25). Catalysed by myo-inositol-1(or 4)-monophosphatase: suhB (FEM44_02655).
  (S)-Malate <=> Pyruvate + CO2. (S)-Malate + NADP+ <=> Pyruvate + CO2 + NADPH + H+ (R00216, EC 1.1.1.40). Catalysed by malate dehydrogenase (oxaloacetate-decarboxylating)(NADP+): FEM44_02325.
  sn-Glycerol 3-phosphate <=> 1-Acyl-sn-glycerol 3-phosphate. sn-Glycerol 3-phosphate + Acyl-CoA <=> 1-Acyl-sn-glycerol 3-phosphate + CoA (R00851, EC 2.3.1.15). Catalysed by glycerol-3-phosphate O-acyltransferase: plsB (FEM44_12080).
  1-Acyl-sn-glycerol 3-phosphate <=> Phosphatidate. Phosphatidate + CoA <=> 1-Acyl-sn-glycerol 3-phosphate + Acyl-CoA (R02241, EC 2.3.1.51). Catalysed by 1-acyl-sn-glycerol-3-phosphate acyltransferase: plsC (FEM44_06135).
  (S)-1-Pyrroline-5-carboxylate <=> L-Proline. L-Proline + NAD+ <=> (S)-1-Pyrroline-5-carboxylate + NADH + H+ (R01248, EC 1.5.1.2). Catalysed by pyrroline-5-carboxylate reductase: proC.
  1,6-Anhydro-N-acetyl-beta-muramate <=> N-Acetylmuramic acid 6-phosphate. ATP + 1,6-Anhydro-N-acetyl-beta-muramate + H2O <=> ADP + N-Acetylmuramic acid 6-phosphate (R12755, EC 2.7.1.170). Catalysed by anhydro-N-acetylmuramic acid kinase: anmK (FEM44_23130).
  Prephenate <=> L-Arogenate. Oxaloacetate + L-Arogenate <=> L-Aspartate + Prephenate (R01731, EC 2.6.1.57). Catalysed by aromatic-amino-acid transaminase: FEM44_12140.
  alpha-D-Glucose 6-phosphate <=> D-Glucose 1-phosphate. D-Glucose 1-phosphate <=> alpha-D-Glucose 6-phosphate (R00959, EC 5.4.2.2). Catalysed by phosphoglucomutase: FEM44_17850.
  Pectin <=> Pectate. Pectin + n H2O <=> n Methanol + Pectate (R02362, EC 3.1.1.11). Catalysed by pectinesterase: FEM44_18365.
  Choline phosphate <=> CDP-choline. CTP + Choline phosphate <=> Diphosphate + CDP-choline (R01890, EC 2.7.7.15). Catalysed by choline-phosphate cytidylyltransferase: FEM44_15835.
  L-Ornithine <=> D-Ornithine (R00672, EC 5.1.1.10). Catalysed by amino-acid racemase: FEM44_04130.
  L-Arogenate <=> L-Phenylalanine. L-Arogenate <=> L-Phenylalanine + H2O + CO2 (R00691, EC 4.2.1.51). Catalysed by chorismate mutase / prephenate dehydratase: pheA.
  N-Acetyl-D-glucosamine <=> N-Acetyl-D-glucosamine 6-phosphate. ATP + N-Acetyl-D-glucosamine <=> ADP + N-Acetyl-D-glucosamine 6-phosphate (R01201, EC 2.7.1.59). Catalysed by N-acetylglucosamine kinase: nagK (FEM44_20415).
  L-Ornithine <=> Putrescine. L-Ornithine <=> Putrescine + CO2 (R00670, EC 4.1.1.17). Catalysed by ornithine decarboxylase: FEM44_04725.
  Hexadecanoic acid <=> Palmitoyl-CoA. ATP + Hexadecanoic acid + CoA <=> AMP + Palmitoyl-CoA + Diphosphate (R01280, EC 6.2.1.3). Catalysed by long-chain-fatty-acid---CoA ligase: fadD (FEM44_23915).
  Ubiquinone + NADH + H+ => Ubiquinol + NAD+. Ubiquinone + NADH + H+ + 4 H+ <=> Ubiquinol + NAD+ + 4 H+ (R11945, EC 7.1.1.2). Catalysed by NADH-quinone oxidoreductase subunit A: nuoA (FEM44_01620); NADH-quinone oxidoreductase subunit E: nuoE (FEM44_01605); NADH-quinone oxidoreductase subunit F: nuoF (FEM44_01600); NADH-quinone oxidoreductase subunit G: nuoG (FEM44_01595); NADH-quinone oxidoreductase subunit H: nuoH (FEM44_01590); NADH-quinone oxidoreductase subunit I: nuoI (FEM44_01585); NADH-quinone oxidoreductase subunit J: nuoJ (FEM44_01580); NADH-quinone oxidoreductase subunit K: nuoK (FEM44_01575); NADH-quinone oxidoreductase subunit L: nuoL (FEM44_01570); NADH-quinone oxidoreductase subunit M: nuoM (FEM44_01565); NADH-quinone oxidoreductase subunit N: nuoN (FEM44_01560); NADH-quinone oxidoreductase subunit C/D: nuoC (FEM44_01610).
  D-Ribose 5-phosphate <=> 5-Phospho-alpha-D-ribose 1-diphosphate. ATP + D-Ribose 5-phosphate <=> AMP + 5-Phospho-alpha-D-ribose 1-diphosphate (R01049, EC 2.7.6.1). Catalysed by ribose-phosphate pyrophosphokinase: FEM44_21030.
  2-Oxoadipate <=> Glutaryl-CoA. 2-Oxoadipate + CoA + NAD+ <=> Glutaryl-CoA + CO2 + NADH + H+ (R01933, EC 1.2.1.-). Catalysed by dihydrolipoyl dehydrogenase: lpdA; 2-oxoglutarate dehydrogenase E2 component (dihydrolipoamide succinyltransferase): odhB.
